AGORA2 Streptococcus agalactiae GB00653: Lysine metabolism
Organism: Streptococcus agalactiae GB00653
5 reactions and 4 genes.

- N2-Acetyl-L-aminoadipyl-delta-phosphate + Nicotinamide adenine dinucleotide phosphate - reduced => N2-Acetyl-L-aminoadipate semialdehyde + Nicotinamide adenine dinucleotide phosphate + hydrogenphosphate in the cytosol. Lysine biosynthesis AAA pathway 2/AcetylCoA to Lysine, encoded by SAG0336_RS111995 or WP_000542450.1. MetaNetX MNXR22677.
- Water + Lysopine + Nicotinamide adenine dinucleotide phosphate <=> proton + L-lysine + Nicotinamide adenine dinucleotide phosphate - reduced + Pyruvate in the cytosol. N2-(D-1-carboxylethyl)-L-lysine:NADP+ oxidoreductase (L-lysine-forming), encoded by WP_001865901.1 or SAG0336_RS114855.
- L-Aspartate 4-semialdehyde + Pyruvate => 2,3-Dihydrodipicolinate + 2 Water + proton in the cytosol. dihydrodipicolinate synthase (EC 4.3.3.7), no gene assigned. MetaNetX MNXR1557.
- 2,3-Dihydrodipicolinate + proton + Nicotinamide adenine dinucleotide phosphate - reduced => Nicotinamide adenine dinucleotide phosphate + 2,3,4,5-Tetrahydrodipicolinate in the cytosol. dihydrodipicolinate reductase (NADPH) (EC 1.3.1.26), no gene assigned. MetaNetX MNXR1556.
- Water + proton + 2,3,4,5-Tetrahydrodipicolinate => L-2-Amino-6-oxopimelate in the cytosol. 2,3,4,5-Tetrahydrodipicolinate conversion to L-2-Amino-6-oxopimelate (spontaneous), no gene assigned.